A KEGG organism pathway
Organism: Baekduia alba (Prokaryotes > Bacteria > Actinomycetota > Baekduia) (part 2 of 8)
The steps and any description are KEGG's general ones. This genome's genes are matched to them by orthology.

Reaction sequence 12:
(1) L-Glutamate <=> N-Acetyl-L-glutamate. Acetyl-CoA + L-Glutamate <=> CoA + N-Acetyl-L-glutamate (R00259, EC 2.3.1.1). Catalysed by glutamate N-acetyltransferase / amino-acid N-acetyltransferase: argJ (DSM104299_02546).
(2) N-Acetyl-L-glutamate <=> N-Acetyl-L-glutamate 5-phosphate. ATP + N-Acetyl-L-glutamate <=> ADP + N-Acetyl-L-glutamate 5-phosphate (R02649, EC 2.7.2.8). Catalysed by acetylglutamate kinase: argB (DSM104299_02547).
(3) N-Acetyl-L-glutamate 5-phosphate <=> N-Acetyl-L-glutamate 5-semialdehyde. N-Acetyl-L-glutamate 5-semialdehyde + Orthophosphate + NADP+ <=> N-Acetyl-L-glutamate 5-phosphate + NADPH + H+ (R03443, EC 1.2.1.38). Catalysed by N-acetyl-gamma-glutamyl-phosphate reductase: argC (DSM104299_02545).
(4) N-Acetyl-L-glutamate 5-semialdehyde <=> N-Acetylornithine. N-Acetylornithine + 2-Oxoglutarate <=> N-Acetyl-L-glutamate 5-semialdehyde + L-Glutamate (R02283, EC 2.6.1.11). Catalysed by acetylornithine/N-succinyldiaminopimelate aminotransferase: argD.
(5) N-Acetylornithine <=> L-Ornithine. N-Acetylornithine + H2O <=> Acetate + L-Ornithine (R00669, EC 3.5.1.16). Catalysed by acetylornithine deacetylase: dapE_2 (DSM104299_02618). Alternatively: N-Acetylornithine + L-Glutamate <=> L-Ornithine + N-Acetyl-L-glutamate (R02282, EC 2.3.1.35). Catalysed by glutamate N-acetyltransferase / amino-acid N-acetyltransferase: argJ.

Reaction sequence 13:
(1) Glycerone phosphate <=> D-Glyceraldehyde 3-phosphate. D-Glyceraldehyde 3-phosphate <=> Glycerone phosphate (R01015, EC 5.3.1.1). Catalysed by triosephosphate isomerase (TIM): tpiA (DSM104299_01647).
(2) D-Glyceraldehyde 3-phosphate <=> 3-Phospho-D-glyceroyl phosphate. D-Glyceraldehyde 3-phosphate + Orthophosphate + NAD+ <=> 3-Phospho-D-glyceroyl phosphate + NADH + H+ (R01061, EC 1.2.1.12). Catalysed by glyceraldehyde 3-phosphate dehydrogenase (phosphorylating): gap (DSM104299_01645).
(3) 3-Phospho-D-glyceroyl phosphate <=> 3-Phospho-D-glycerate. ATP + 3-Phospho-D-glycerate <=> ADP + 3-Phospho-D-glyceroyl phosphate (R01512, EC 2.7.2.3). Catalysed by phosphoglycerate kinase: pgk (DSM104299_01646).
(4) 3-Phospho-D-glycerate <=> 2-Phospho-D-glycerate. 2-Phospho-D-glycerate <=> 3-Phospho-D-glycerate (R01518, EC 5.4.2.12). Catalysed by 2,3-bisphosphoglycerate-independent phosphoglycerate mutase: gpmI (DSM104299_01648); 2,3-bisphosphoglycerate-independent phosphoglycerate mutase: apgM (DSM104299_01714).
(5) 2-Phospho-D-glycerate <=> Phosphoenolpyruvate. 2-Phospho-D-glycerate <=> Phosphoenolpyruvate + H2O (R00658, EC 4.2.1.11). Catalysed by enolase 1/2/3: eno (DSM104299_01101), eno2 (DSM104299_02016).
(6) Phosphoenolpyruvate <=> Pyruvate. ATP + Pyruvate <=> ADP + Phosphoenolpyruvate (R00200, EC 2.7.1.40). Catalysed by pyruvate kinase: pyk (DSM104299_00650).

Reaction sequence 14:
(1) L-Aspartate <=> 4-Phospho-L-aspartate. Reaction R00480 (ask), as in step 1 of reaction sequence 6.
(2) 4-Phospho-L-aspartate <=> L-Aspartate 4-semialdehyde. Reaction R02291 (asd), as in step 2 of reaction sequence 6.
(3) L-Aspartate 4-semialdehyde <=> L-Homoserine. L-Homoserine + NAD+ <=> L-Aspartate 4-semialdehyde + NADH + H+ (R01773, EC 1.1.1.3). Catalysed by homoserine dehydrogenase: hom (DSM104299_04490). Alternatively: L-Homoserine + NADP+ <=> L-Aspartate 4-semialdehyde + NADPH + H+ (R01775, EC 1.1.1.3). Catalysed by homoserine dehydrogenase: hom.
(4) L-Homoserine <=> O-Phospho-L-homoserine. ATP + L-Homoserine <=> ADP + O-Phospho-L-homoserine (R01771, EC 2.7.1.39). Catalysed by homoserine kinase: thrB (DSM104299_04485).
(5) O-Phospho-L-homoserine <=> L-Threonine. O-Phospho-L-homoserine + H2O <=> L-Threonine + Orthophosphate (R01466, EC 4.2.3.1). Catalysed by threonine synthase: thrC_1 (DSM104299_02999), thrC_2 (DSM104299_04489).

Reaction sequence 15 (genes listed for only part of it):
(1) AMP <=> IMP. Reaction R00181. No gene is listed for this step.
(2) IMP <=> Inosine. IMP + H2O <=> Inosine + Orthophosphate (R01126, EC 3.1.3.5). Catalysed by 5'-nucleotidase: yhcR (DSM104299_05380); 5'-nucleotidase: hdpA (DSM104299_01543); 5'/3'-nucleotidase: surE (DSM104299_04835).
(3) From the substrate of step 1: AMP <=> Adenosine. AMP + H2O <=> Adenosine + Orthophosphate (R00183, EC 3.1.3.5). Catalysed by 5'-nucleotidase: yhcR; 5'-nucleotidase: hdpA; 5'/3'-nucleotidase: surE.
(4) Adenosine <=> Inosine. Adenosine + H2O <=> Inosine + Ammonia (R01560, EC 3.5.4.4). Catalysed by adenosine deaminase: DSM104299_01192; purine-nucleoside/S-methyl-5'-thioadenosine phosphorylase / adenosine deaminase: yfiH (DSM104299_02657).
(5) Inosine <=> Hypoxanthine. Inosine + Orthophosphate <=> Hypoxanthine + alpha-D-Ribose 1-phosphate (R01863, EC 2.4.2.1). Catalysed by purine-nucleoside phosphorylase: xapA (DSM104299_01190); purine-nucleoside phosphorylase: deoD (DSM104299_04624); purine-nucleoside/S-methyl-5'-thioadenosine phosphorylase / adenosine deaminase: yfiH.
(6) Hypoxanthine <=> Xanthine. Hypoxanthine + NAD+ + H2O <=> Xanthine + NADH + H+ (R01768, EC 1.17.1.4). Catalysed by xanthine dehydrogenase YagR molybdenum-binding subunit: paoC (DSM104299_05630); xanthine dehydrogenase YagS FAD-binding subunit: paoB (DSM104299_05631); xanthine dehydrogenase YagT iron-sulfur-binding subunit: paoA (DSM104299_05632).
(7) Xanthine <=> Urate. Xanthine + NAD+ + H2O <=> Urate + NADH + H+ (R02103, EC 1.17.1.4). Catalysed by xanthine dehydrogenase YagR molybdenum-binding subunit: paoC; xanthine dehydrogenase YagS FAD-binding subunit: paoB; xanthine dehydrogenase YagT iron-sulfur-binding subunit: paoA.

Reaction sequence 16:
(1) IMP <=> Xanthosine 5'-phosphate. IMP + NAD+ + H2O <=> Xanthosine 5'-phosphate + NADH + H+ (R01130, EC 1.1.1.205). Catalysed by IMP dehydrogenase: DSM104299_04330.
(2) Xanthosine 5'-phosphate <=> GMP. ATP + Xanthosine 5'-phosphate + Ammonia <=> AMP + Diphosphate + GMP (R01230, EC 6.3.5.2). Catalysed by GMP synthase (glutamine-hydrolysing): guaA (DSM104299_04329). Alternatively: ATP + Xanthosine 5'-phosphate + L-Glutamine + H2O <=> AMP + Diphosphate + GMP + L-Glutamate (R01231, EC 6.3.5.2). Catalysed by GMP synthase (glutamine-hydrolysing): guaA.
(3) GMP <=> GDP. ATP + GMP <=> ADP + GDP (R00332, EC 2.7.4.8). Catalysed by guanylate kinase: gmk (DSM104299_02972).
(4) GDP <=> GTP. ATP + GDP <=> ADP + GTP (R00330, EC 2.7.4.6). Catalysed by nucleoside-diphosphate kinase: ndk.

Reaction sequence 17:
(1) UMP <=> UDP. ATP + UMP <=> ADP + UDP (R00158, EC 2.7.4.22). Catalysed by uridylate kinase: pyrH (DSM104299_02668).
(2) UDP <=> UTP. ATP + UDP <=> ADP + UTP (R00156, EC 2.7.4.6). Catalysed by nucleoside-diphosphate kinase: ndk.
(3) UTP <=> CTP. ATP + UTP + Ammonia <=> ADP + Orthophosphate + CTP (R00571, EC 6.3.4.2). Catalysed by CTP synthase: pyrG_2 (DSM104299_03079). Alternatively: ATP + UTP + L-Glutamine + H2O <=> ADP + Orthophosphate + CTP + L-Glutamate (R00573, EC 6.3.4.2). Catalysed by CTP synthase: pyrG_2.
(4) CTP <=> CDP. ATP + CDP <=> ADP + CTP (R00570, EC 2.7.4.6). Catalysed by nucleoside-diphosphate kinase: ndk.

Reaction sequence 18:
(1) L-Valine <=> 3-Methyl-2-oxobutanoic acid. Reaction R01214 (ilvE, dat), as in step 5 of reaction sequence 4.
(2) 3-Methyl-2-oxobutanoic acid <=> 2-Dehydropantoate. 5,10-Methylenetetrahydrofolate + 3-Methyl-2-oxobutanoic acid + H2O <=> Tetrahydrofolate + 2-Dehydropantoate (R01226, EC 2.1.2.11). Catalysed by 3-methyl-2-oxobutanoate hydroxymethyltransferase: panB (DSM104299_03467).
(3) 2-Dehydropantoate <=> (R)-Pantoate. (R)-Pantoate + NADP+ <=> 2-Dehydropantoate + NADPH + H+ (R02472, EC 1.1.1.169). Catalysed by 2-dehydropantoate 2-reductase: DSM104299_00633.
(4) New starting compound: L-Aspartate <=> beta-Alanine. L-Aspartate <=> beta-Alanine + CO2 (R00489, EC 4.1.1.11, 4.1.1.15). Catalysed by aspartate 1-decarboxylase: panD (DSM104299_03466); glutamate decarboxylase: gadA (DSM104299_03936).
(5) (R)-Pantoate + beta-Alanine <=> Pantothenate. ATP + (R)-Pantoate + beta-Alanine <=> AMP + Diphosphate + Pantothenate (R02473, EC 6.3.2.1). Catalysed by pantoate--beta-alanine ligase: panC (DSM104299_03465).

Reaction sequence 19:
(1) Pantothenate <=> D-4'-Phosphopantothenate. ATP + Pantothenate <=> ADP + D-4'-Phosphopantothenate (R03018, EC 2.7.1.33). Catalysed by type III pantothenate kinase: coaX (DSM104299_04605).
(2) D-4'-Phosphopantothenate <=> (R)-4'-Phosphopantothenoyl-L-cysteine. CTP + D-4'-Phosphopantothenate + L-Cysteine <=> CMP + Diphosphate + (R)-4'-Phosphopantothenoyl-L-cysteine (R04231, EC 6.3.2.5). Catalysed by phosphopantothenoylcysteine decarboxylase / phosphopantothenate---cysteine ligase: coaBC (DSM104299_02970).
(3) (R)-4'-Phosphopantothenoyl-L-cysteine <=> Pantetheine 4'-phosphate. (R)-4'-Phosphopantothenoyl-L-cysteine <=> Pantetheine 4'-phosphate + CO2 (R03269, EC 4.1.1.36). Catalysed by phosphopantothenoylcysteine decarboxylase / phosphopantothenate---cysteine ligase: coaBC.
(4) Pantetheine 4'-phosphate <=> Dephospho-CoA. ATP + Pantetheine 4'-phosphate <=> Diphosphate + Dephospho-CoA (R03035, EC 2.7.7.3). Catalysed by pantetheine-phosphate adenylyltransferase: coaD (DSM104299_02437).
(5) Dephospho-CoA <=> CoA. ATP + Dephospho-CoA <=> ADP + CoA (R00130, EC 2.7.1.24). Catalysed by dephospho-CoA kinase: coaE (DSM104299_03516).

Reaction sequence 20:
(1) Pimeloyl-[acyl-carrier protein] <=> 8-Amino-7-oxononanoate. Pimeloyl-[acyl-carrier protein] + L-Alanine <=> 8-Amino-7-oxononanoate + Acyl-carrier protein + CO2 (R10124, EC 2.3.1.47). Catalysed by 8-amino-7-oxononanoate synthase: bioF_1 (DSM104299_04666), DSM104299_04970.
(2) New starting compound: Pimeloyl-CoA <=> 8-Amino-7-oxononanoate. Pimeloyl-CoA + L-Alanine <=> 8-Amino-7-oxononanoate + CoA + CO2 (R03210, EC 2.3.1.47). Catalysed by 8-amino-7-oxononanoate synthase: bioF_1, DSM104299_04970.
(3) 8-Amino-7-oxononanoate <=> 7,8-Diaminononanoate. S-Adenosyl-L-methionine + 8-Amino-7-oxononanoate <=> S-Adenosyl-4-methylthio-2-oxobutanoate + 7,8-Diaminononanoate (R03231, EC 2.6.1.62). Catalysed by adenosylmethionine---8-amino-7-oxononanoate aminotransferase: bioK (DSM104299_04790).
(4) 7,8-Diaminononanoate <=> Dethiobiotin. ATP + 7,8-Diaminononanoate + CO2 <=> ADP + Orthophosphate + Dethiobiotin (R03182, EC 6.3.3.3). Catalysed by dethiobiotin synthetase: bioD (DSM104299_04784).
(5) Dethiobiotin <=> Biotin. Dethiobiotin + Sulfur donor + 2 S-Adenosyl-L-methionine + 2 e- + 2 H+ <=> Biotin + 2 L-Methionine + 2 5'-Deoxyadenosine (R01078, EC 2.8.1.6). Catalysed by biotin synthase: bioB (DSM104299_04782).

Reaction sequence 21:
(1) IMP <=> N6-(1,2-Dicarboxyethyl)-AMP. GTP + IMP + L-Aspartate <=> GDP + Orthophosphate + N6-(1,2-Dicarboxyethyl)-AMP (R01135, EC 6.3.4.4). Catalysed by adenylosuccinate synthase: purA (DSM104299_05809).
(2) N6-(1,2-Dicarboxyethyl)-AMP <=> AMP. N6-(1,2-Dicarboxyethyl)-AMP <=> Fumarate + AMP (R01083, EC 4.3.2.2). Catalysed by adenylosuccinate lyase: purB (DSM104299_00371).
(3) AMP <=> ADP. ATP + AMP <=> 2 ADP (R00127, EC 2.7.4.3). Catalysed by adenylate kinase: adk (DSM104299_04852).
(4) ADP <=> ATP. ATP + NDP <=> ADP + Nucleoside triphosphate (R00331, EC 2.7.4.6). Catalysed by nucleoside-diphosphate kinase: ndk.

Reaction sequence 22 (genes listed for only part of it):
(1) L-Histidine <=> Urocanate. L-Histidine <=> Urocanate + Ammonia (R01168, EC 4.3.1.3). Catalysed by histidine ammonia-lyase: hutH_1 (DSM104299_00195), hutH_2 (DSM104299_05017).
(2) Urocanate <=> 4-Imidazolone-5-propanoate. 4-Imidazolone-5-propanoate <=> Urocanate + H2O (R02914, EC 4.2.1.49). Catalysed by urocanate hydratase: hutU_1 (DSM104299_00202), hutU_2 (DSM104299_01119).
(3) 4-Imidazolone-5-propanoate <=> N-Formimino-L-glutamate. 4-Imidazolone-5-propanoate + H2O <=> N-Formimino-L-glutamate (R02288, EC 3.5.2.7). Catalysed by imidazolonepropionase: hutI_1 (DSM104299_01120).
(4) N-Formimino-L-glutamate <=> N-Formyl-L-glutamate. Reaction R02286. No gene is listed for this step.
(5) N-Formyl-L-glutamate <=> L-Glutamate. Reaction R00525. No gene is listed for this step.
- Alternative to steps 4-5: N-Formimino-L-glutamate <=> L-Glutamate. 5-Formiminotetrahydrofolate + L-Glutamate <=> Tetrahydrofolate + N-Formimino-L-glutamate (R02287, EC 2.1.2.5). Catalysed by glutamate formiminotransferase / 5-formyltetrahydrofolate cyclo-ligase: DSM104299_03304.

Reaction sequence 23:
(1) beta-D-Glucose 6-phosphate <=> D-Glucono-1,5-lactone 6-phosphate. Reaction R02736 (zwf2, zwf, zwf1), as in step 1 of reaction sequence 2.
(2) D-Glucono-1,5-lactone 6-phosphate <=> 6-Phospho-D-gluconate. Reaction R02035 (pgl), as in step 2 of reaction sequence 2.
(3) 6-Phospho-D-gluconate <=> 2-Dehydro-3-deoxy-6-phospho-D-gluconate. 6-Phospho-D-gluconate <=> 2-Dehydro-3-deoxy-6-phospho-D-gluconate + H2O (R02036, EC 4.2.1.12). Catalysed by phosphogluconate dehydratase: edd (DSM104299_00924).
(4) 2-Dehydro-3-deoxy-6-phospho-D-gluconate <=> D-Glyceraldehyde 3-phosphate + Pyruvate (R05605, EC 4.1.2.14). Catalysed by 2-dehydro-3-deoxyphosphogluconate aldolase / (4S)-4-hydroxy-2-oxoglutarate aldolase: DSM104299_00923, kdgA (DSM104299_02167).

Reaction sequence 24:
(1) Glycine + Lipoylprotein <=> [Protein]-S8-aminomethyldihydrolipoyllysine + CO2 (R03425, EC 1.4.4.2). Catalysed by glycine cleavage system P protein (glycine dehydrogenase) subunit 1: gcvPA (DSM104299_02374); glycine cleavage system P protein (glycine dehydrogenase) subunit 2: gcvPB (DSM104299_02375).
(2) [Protein]-S8-aminomethyldihydrolipoyllysine + Tetrahydrofolate <=> Dihydrolipoylprotein + 5,10-Methylenetetrahydrofolate + Ammonia (R04125, EC 2.1.2.10). Catalysed by glycine cleavage system T protein (aminomethyltransferase): gcvT_2 (DSM104299_02372).
(3) Dihydrolipoylprotein <=> Lipoylprotein. Dihydrolipoylprotein + NAD+ <=> Lipoylprotein + NADH + H+ (R03815, EC 1.8.1.4). Catalysed by dihydrolipoyl dehydrogenase: lpdC_1, lpd_1, DSM104299_00910, lpdC_2.
(4) From the substrate of step 2: Glycine + Tetrahydrofolate <=> Ammonia + 5,10-Methylenetetrahydrofolate. Glycine + Tetrahydrofolate + NAD+ <=> 5,10-Methylenetetrahydrofolate + Ammonia + CO2 + NADH + H+ (R01221, EC 1.4.1.27). Catalysed by glycine cleavage system P protein (glycine dehydrogenase) subunit 1: gcvPA; glycine cleavage system P protein (glycine dehydrogenase) subunit 2: gcvPB; dihydrolipoyl dehydrogenase: lpdC_1, lpd_1, DSM104299_00910, lpdC_2; glycine cleavage system T protein (aminomethyltransferase): gcvT_2; glycine cleavage system H protein: gcvH_2 (DSM104299_02373).

Reaction sequence 25:
(1) D-Galactose <=> alpha-D-Galactose (R10619, EC 5.1.3.3). Catalysed by aldose 1-epimerase: DSM104299_04704, DSM104299_05024.
(2) alpha-D-Galactose <=> alpha-D-Galactose 1-phosphate. ATP + alpha-D-Galactose <=> ADP + alpha-D-Galactose 1-phosphate (R01092, EC 2.7.1.6). Catalysed by galactokinase: galK (DSM104299_03320).
(3) alpha-D-Galactose 1-phosphate + UDP-glucose <=> UDP-alpha-D-galactose + D-Glucose 1-phosphate. UDP-glucose + alpha-D-Galactose 1-phosphate <=> D-Glucose 1-phosphate + UDP-alpha-D-galactose (R00955, EC 2.7.7.12). Catalysed by UDPglucose--hexose-1-phosphate uridylyltransferase: galT (DSM104299_05768).
(4) UDP-alpha-D-galactose <=> UDP-glucose. UDP-glucose <=> UDP-alpha-D-galactose (R00291, EC 5.1.3.2). Catalysed by UDP-glucose 4-epimerase: DSM104299_02489, DSM104299_04622, DSM104299_05366.

Reaction sequence 26:
(1) Nitrate <=> Nitrite. Nitrite + H2O + 2 Oxidized ferredoxin <=> Nitrate + 2 Reduced ferredoxin (R00791, EC 1.7.7.2). Catalysed by ferredoxin-nitrate reductase: DSM104299_05536.
(2) Nitrite <=> Ammonia. Ammonia + 2 H2O + 6 Oxidized ferredoxin <=> Nitrite + 6 Reduced ferredoxin + 6 H+ (R00790, EC 1.7.7.1). Catalysed by ferredoxin-nitrite reductase: sir (DSM104299_05400). Alternatively: Ammonia + 3 NAD+ + 2 H2O <=> Nitrite + 3 NADH + 3 H+ (R00787, EC 1.7.1.4). Catalysed by nitrite reductase [NAD(P)H] small subunit: nasE (DSM104299_05538); nitrite reductase [NAD(P)H] large subunit: nasD (DSM104299_05537). Alternatively: Ammonia + 3 NADP+ + 2 H2O <=> Nitrite + 3 NADPH + 3 H+ (R00789, EC 1.7.1.4). Catalysed by nitrite reductase [NAD(P)H] small subunit: nasE; nitrite reductase [NAD(P)H] large subunit: nasD.

Reaction sequence 27:
(1) 3-Methyl-2-oxobutanoic acid + Acetyl-CoA <=> alpha-Isopropylmalate. alpha-Isopropylmalate + CoA <=> Acetyl-CoA + 3-Methyl-2-oxobutanoic acid + H2O (R01213, EC 2.3.3.13). Catalysed by 2-isopropylmalate synthase: leuA (DSM104299_02617), cimA (DSM104299_02627).
(2) alpha-Isopropylmalate => (2R,3S)-3-Isopropylmalate. alpha-Isopropylmalate <=> 2-Isopropylmaleate + H2O (R03968, EC 4.2.1.33). Catalysed by 3-isopropylmalate/(R)-2-methylmalate dehydratase large subunit: leuC (DSM104299_02622); 3-isopropylmalate/(R)-2-methylmalate dehydratase small subunit: leuD (DSM104299_02623). Then: (2R,3S)-3-Isopropylmalate <=> 2-Isopropylmaleate + H2O (R04001, EC 4.2.1.33). Catalysed by 3-isopropylmalate/(R)-2-methylmalate dehydratase large subunit: leuC; 3-isopropylmalate/(R)-2-methylmalate dehydratase small subunit: leuD.
(3) (2R,3S)-3-Isopropylmalate <=> 4-Methyl-2-oxopentanoate. (2R,3S)-3-Isopropylmalate + NAD+ <=> (2S)-2-Isopropyl-3-oxosuccinate + NADH + H+ (R04426, EC 1.1.1.85). Catalysed by 3-isopropylmalate dehydrogenase: leuB (DSM104299_02625), hicd (DSM104299_02641). Then: 4-Methyl-2-oxopentanoate + CO2 <=> (2S)-2-Isopropyl-3-oxosuccinate (R01652). Non-enzymatic.

Reaction sequence 28:
(1) D-Glucose 1-phosphate <=> dTDP-glucose. dTTP + D-Glucose 1-phosphate <=> Diphosphate + dTDP-glucose (R02328, EC 2.7.7.24). Catalysed by glucose-1-phosphate thymidylyltransferase: DSM104299_05571.
(2) dTDP-glucose <=> dTDP-4-oxo-6-deoxy-D-glucose. dTDP-glucose <=> dTDP-4-oxo-6-deoxy-D-glucose + H2O (R06513, EC 4.2.1.46). Catalysed by dTDP-glucose 4,6-dehydratase: arnA (DSM104299_05379), rfbB (DSM104299_05573).
(3) dTDP-4-oxo-6-deoxy-D-glucose <=> dTDP-4-dehydro-beta-L-rhamnose (R06514, EC 5.1.3.13). Catalysed by dTDP-4-dehydrorhamnose 3,5-epimerase: rfbC (DSM104299_05324).
(4) dTDP-4-dehydro-beta-L-rhamnose <=> dTDP-L-rhamnose. dTDP-L-rhamnose + NADP+ <=> dTDP-4-dehydro-beta-L-rhamnose + NADPH + H+ (R02777, EC 1.1.1.133). Catalysed by dTDP-4-dehydrorhamnose reductase: DSM104299_03371, rmlD_1 (DSM104299_05572), rmlD_2 (DSM104299_05597).

Reaction sequence 29:
(1) Octanoyl-[acp] <=> [Lipoyl-carrier protein E2]-N6-octanoyl-L-lysine. Octanoyl-[acp] + Lipoyl-carrier protein E2 <=> [Lipoyl-carrier protein E2]-N6-octanoyl-L-lysine + Acyl-carrier protein (R12427, EC 2.3.1.181). Catalysed by lipoyl(octanoyl) transferase: lipB (DSM104299_00292).
(2) [Lipoyl-carrier protein E2]-N6-octanoyl-L-lysine <=> Enzyme N6-(dihydrolipoyl)lysine. [Lipoyl-carrier protein E2]-N6-octanoyl-L-lysine + [Fe-S] cluster scaffold protein carrying a [4Fe-4S]2+ cluster + 2 S-Adenosyl-L-methionine + 2 Reduced [2Fe-2S] ferredoxin + 8 H+ <=> Enzyme N6-(dihydrolipoyl)lysine + [Fe-S] cluster scaffold protein + 2 Hydrogen sulfide + 4 Fe2+ + 2 L-Methionine + 2 5'-Deoxyadenosine + 2 Oxidized [2Fe-2S] ferredoxin (R12423, EC 2.8.1.8). Catalysed by lipoyl synthase: lipA (DSM104299_00290).
(3) From the substrate of step 1: Octanoyl-[acp] <=> [Glycine cleavage system H]-N6-octanoyl-L-lysine. Octanoyl-[acp] + Glycine cleavage system H <=> [Glycine cleavage system H]-N6-octanoyl-L-lysine + Acyl-carrier protein (R12428, EC 2.3.1.181). Catalysed by lipoyl(octanoyl) transferase: lipB.
(4) [Glycine cleavage system H]-N6-octanoyl-L-lysine <=> Dihydrolipoylprotein. [Glycine cleavage system H]-N6-octanoyl-L-lysine + [Fe-S] cluster scaffold protein carrying a [4Fe-4S]2+ cluster + 2 S-Adenosyl-L-methionine + 2 Reduced [2Fe-2S] ferredoxin + 8 H+ <=> Dihydrolipoylprotein + [Fe-S] cluster scaffold protein + 2 Hydrogen sulfide + 4 Fe2+ + 2 L-Methionine + 2 5'-Deoxyadenosine + 2 Oxidized [2Fe-2S] ferredoxin (R12424, EC 2.8.1.8). Catalysed by lipoyl synthase: lipA.

Reaction sequence 30:
(1) Dimethylallyl diphosphate + Isopentenyl diphosphate <=> Geranyl diphosphate. Dimethylallyl diphosphate + Isopentenyl diphosphate <=> Diphosphate + Geranyl diphosphate (R01658, EC 2.5.1.1). Catalysed by geranylgeranyl diphosphate synthase, type II: DSM104299_03107.
(2) Geranyl diphosphate + Isopentenyl diphosphate <=> trans,trans-Farnesyl diphosphate. Geranyl diphosphate + Isopentenyl diphosphate <=> Diphosphate + trans,trans-Farnesyl diphosphate (R02003, EC 2.5.1.10). Catalysed by geranylgeranyl diphosphate synthase, type II: DSM104299_03107.
(3) trans,trans-Farnesyl diphosphate + Isopentenyl diphosphate <=> Geranylgeranyl diphosphate. trans,trans-Farnesyl diphosphate + Isopentenyl diphosphate <=> Diphosphate + Geranylgeranyl diphosphate (R02061, EC 2.5.1.29). Catalysed by geranylgeranyl diphosphate synthase, type II: DSM104299_03107.

Reaction sequence 31:
(1) L-Glutamate <=> L-Glutamyl 5-phosphate. ATP + L-Glutamate <=> ADP + L-Glutamyl 5-phosphate (R00239, EC 2.7.2.11). Catalysed by glutamate 5-kinase: proB (DSM104299_03731).
(2) L-Glutamyl 5-phosphate <=> L-Glutamate 5-semialdehyde. L-Glutamate 5-semialdehyde + Orthophosphate + NADP+ <=> L-Glutamyl 5-phosphate + NADPH + H+ (R03313, EC 1.2.1.41). Catalysed by glutamate-5-semialdehyde dehydrogenase: proA (DSM104299_03729).
(3) L-Glutamate 5-semialdehyde <=> (S)-1-Pyrroline-5-carboxylate. L-Glutamate 5-semialdehyde <=> (S)-1-Pyrroline-5-carboxylate + H2O (R03314). Non-enzymatic.
(4) (S)-1-Pyrroline-5-carboxylate <=> L-Proline. L-Proline + NADP+ <=> (S)-1-Pyrroline-5-carboxylate + NADPH + H+ (R01251, EC 1.5.1.2). Catalysed by pyrroline-5-carboxylate reductase: proC_2 (DSM104299_02660).

Reaction sequence 32:
(1) Carbamoyl phosphate + L-Ornithine <=> L-Citrulline. Carbamoyl phosphate + L-Ornithine <=> Orthophosphate + L-Citrulline (R01398, EC 2.1.3.3). Catalysed by ornithine carbamoyltransferase: argF (DSM104299_00313).
(2) L-Citrulline + L-Aspartate <=> N-(L-Arginino)succinate. ATP + L-Citrulline + L-Aspartate <=> AMP + Diphosphate + N-(L-Arginino)succinate (R01954, EC 6.3.4.5). Catalysed by argininosuccinate synthase: argG (DSM104299_02549).
(3) N-(L-Arginino)succinate <=> L-Arginine + Fumarate. N-(L-Arginino)succinate <=> Fumarate + L-Arginine (R01086, EC 4.3.2.1). Catalysed by argininosuccinate lyase: argH (DSM104299_02630).

Reaction sequence 33:
(1) D-Fructose 6-phosphate <=> D-Mannose 6-phosphate. D-Mannose 6-phosphate <=> D-Fructose 6-phosphate (R00772, EC 5.3.1.8). Catalysed by mannose-6-phosphate isomerase: DSM104299_05705; glucose/mannose-6-phosphate isomerase: DSM104299_01463.
(2) D-Mannose 6-phosphate <=> D-Mannose 1-phosphate (R01818, EC 5.4.2.8). Catalysed by phosphomannomutase: algC (DSM104299_03028).
(3) D-Mannose 1-phosphate <=> GDP-mannose. GTP + D-Mannose 1-phosphate <=> Diphosphate + GDP-mannose (R00885, EC 2.7.7.13). Catalysed by mannose-1-phosphate guanylyltransferase: cugP (DSM104299_01462).

Reaction sequence 34:
(1) L-Serine <=> O-Acetyl-L-serine. L-Serine + Acetyl-CoA <=> O-Acetyl-L-serine + CoA (R00586, EC 2.3.1.30). Catalysed by serine O-acetyltransferase: cysE (DSM104299_02570).
(2) O-Acetyl-L-serine + Hydrogen sulfide <=> L-Cysteine. O-Acetyl-L-serine + Hydrogen sulfide <=> L-Cysteine + Acetate (R00897, EC 2.5.1.47). Catalysed by cysteine synthase: cysK (DSM104299_02568).

Reaction sequence 35:
(1) L-Serine + L-Homocysteine <=> L-Cystathionine. L-Serine + L-Homocysteine <=> L-Cystathionine + H2O (R01290, EC 4.2.1.22). Catalysed by cystathionine beta-synthase: cbs (DSM104299_05619).
(2) L-Cystathionine <=> L-Cysteine. L-Cystathionine + H2O <=> L-Cysteine + Ammonia + 2-Oxobutanoate (R01001, EC 4.4.1.1). Catalysed by cystathionine gamma-lyase: mdeA (DSM104299_04597).

Reaction sequence 36:
(1) L-Proline <=> (S)-1-Pyrroline-5-carboxylate. L-Proline + Quinone <=> (S)-1-Pyrroline-5-carboxylate + Hydroquinone (R01253, EC 1.5.5.2). Catalysed by RHH-type transcriptional regulator, proline utilization regulon repressor / proline dehydrogenase / delta 1-pyrroline-5-carboxylate dehydrogenase: rocA1 (DSM104299_04925).
(2) (S)-1-Pyrroline-5-carboxylate <=> L-Glutamate 5-semialdehyde. L-Glutamate 5-semialdehyde <=> (S)-1-Pyrroline-5-carboxylate + H2O (R03314). Non-enzymatic.
(3) L-Glutamate 5-semialdehyde <=> L-Glutamate. L-Glutamate 5-semialdehyde + NADP+ + H2O <=> L-Glutamate + NADPH + H+ (R13148, EC 1.2.1.88). Catalysed by RHH-type transcriptional regulator, proline utilization regulon repressor / proline dehydrogenase / delta 1-pyrroline-5-carboxylate dehydrogenase: rocA1.

Reaction sequence 37:
(1) UDP-N-acetyl-alpha-D-glucosamine <=> UDP-N-acetyl-D-mannosamine (R00420, EC 5.1.3.14). Catalysed by UDP-N-acetylglucosamine 2-epimerase (non-hydrolysing): DSM104299_04558.
(2) UDP-N-acetyl-D-mannosamine <=> UDP-N-acetyl-D-mannosaminouronate. UDP-N-acetyl-D-mannosamine + 2 NAD+ + H2O <=> UDP-N-acetyl-D-mannosaminouronate + 2 NADH + 2 H+ (R03317, EC 1.1.1.336). Catalysed by UDP-N-acetyl-D-mannosaminuronic acid dehydrogenase: wbpA_3 (DSM104299_05362).

Reaction sequence 38 (genes listed for only part of it):
(1) 5-Phospho-alpha-D-ribose 1-diphosphate + L-Glutamine <=> 5-Phosphoribosylamine. 5-Phosphoribosylamine + Diphosphate + L-Glutamate <=> L-Glutamine + 5-Phospho-alpha-D-ribose 1-diphosphate + H2O (R01072, EC 2.4.2.14). Catalysed by amidophosphoribosyltransferase: purF (DSM104299_00379).
(2) 5-Phosphoribosylamine <=> 5'-Phosphoribosylglycinamide. ATP + 5-Phosphoribosylamine + Glycine <=> ADP + Orthophosphate + 5'-Phosphoribosylglycinamide (R04144, EC 6.3.4.13). Catalysed by phosphoribosylamine---glycine ligase: purD (DSM104299_00369).
(3) 5'-Phosphoribosylglycinamide <=> 5'-Phosphoribosyl-N-formylglycinamide. 10-Formyltetrahydrofolate + 5'-Phosphoribosylglycinamide <=> Tetrahydrofolate + 5'-Phosphoribosyl-N-formylglycinamide (R04325, EC 2.1.2.2). Catalysed by phosphoribosylglycinamide formyltransferase 1: purN (DSM104299_00383).
(4) 5'-Phosphoribosyl-N-formylglycinamide <=> 2-(Formamido)-N1-(5'-phosphoribosyl)acetamidine. ATP + 5'-Phosphoribosyl-N-formylglycinamide + L-Glutamine + H2O <=> ADP + Orthophosphate + 2-(Formamido)-N1-(5'-phosphoribosyl)acetamidine + L-Glutamate (R04463, EC 6.3.5.3). Catalysed by phosphoribosylformylglycinamidine synthase subunit PurS: purS (DSM104299_00375); phosphoribosylformylglycinamidine synthase subunit PurQ / glutaminase: purQ (DSM104299_00376); phosphoribosylformylglycinamidine synthase subunit PurL: purL (DSM104299_00377).
(5) 2-(Formamido)-N1-(5'-phosphoribosyl)acetamidine <=> Aminoimidazole ribotide. ATP + 2-(Formamido)-N1-(5'-phosphoribosyl)acetamidine <=> ADP + Orthophosphate + Aminoimidazole ribotide (R04208, EC 6.3.3.1). Catalysed by phosphoribosylformylglycinamidine cyclo-ligase: purM (DSM104299_00078).
(6) Aminoimidazole ribotide <=> 5-Carboxyamino-1-(5-phospho-D-ribosyl)imidazole. Reaction R07404. No gene is listed for this step.
(7) 5-Carboxyamino-1-(5-phospho-D-ribosyl)imidazole <=> 1-(5-Phospho-D-ribosyl)-5-amino-4-imidazolecarboxylate (R07405, EC 5.4.99.18). Catalysed by 5-(carboxyamino)imidazole ribonucleotide mutase: purE (DSM104299_00370).
(8) 1-(5-Phospho-D-ribosyl)-5-amino-4-imidazolecarboxylate <=> 1-(5'-Phosphoribosyl)-5-amino-4-(N-succinocarboxamide)-imidazole. ATP + 1-(5-Phospho-D-ribosyl)-5-amino-4-imidazolecarboxylate + L-Aspartate <=> ADP + Orthophosphate + 1-(5'-Phosphoribosyl)-5-amino-4-(N-succinocarboxamide)-imidazole (R04591, EC 6.3.2.6). Catalysed by phosphoribosylaminoimidazole-succinocarboxamide synthase: purC (DSM104299_00374).
(9) 1-(5'-Phosphoribosyl)-5-amino-4-(N-succinocarboxamide)-imidazole <=> 1-(5'-Phosphoribosyl)-5-amino-4-imidazolecarboxamide. 1-(5'-Phosphoribosyl)-5-amino-4-(N-succinocarboxamide)-imidazole <=> Fumarate + 1-(5'-Phosphoribosyl)-5-amino-4-imidazolecarboxamide (R04559, EC 4.3.2.2). Catalysed by adenylosuccinate lyase: purB.
(10) 1-(5'-Phosphoribosyl)-5-amino-4-imidazolecarboxamide <=> 1-(5'-Phosphoribosyl)-5-formamido-4-imidazolecarboxamide. 10-Formyltetrahydrofolate + 1-(5'-Phosphoribosyl)-5-amino-4-imidazolecarboxamide <=> Tetrahydrofolate + 1-(5'-Phosphoribosyl)-5-formamido-4-imidazolecarboxamide (R04560, EC 2.1.2.3). Catalysed by phosphoribosylaminoimidazolecarboxamide formyltransferase / IMP cyclohydrolase: purH (DSM104299_00388).
(11) 1-(5'-Phosphoribosyl)-5-formamido-4-imidazolecarboxamide <=> IMP. IMP + H2O <=> 1-(5'-Phosphoribosyl)-5-formamido-4-imidazolecarboxamide (R01127, EC 3.5.4.10). Catalysed by phosphoribosylaminoimidazolecarboxamide formyltransferase / IMP cyclohydrolase: purH.

Reaction sequence 39 (genes listed for only part of it):
(1) Oxaloacetate + Acetyl-CoA <=> Citrate. Reaction R00351 (aarA, citA), as in step 1 of reaction sequence 3.
(2) Citrate <=> cis-Aconitate. Reaction R01325 (acn), as in step 2 of reaction sequence 3.
(3) cis-Aconitate <=> Isocitrate. Reaction R01900 (acn), as in step 2 of reaction sequence 3.
(4) Isocitrate <=> Oxalosuccinate. Reaction R01899 (icd), as in step 3 of reaction sequence 3.
(5) Oxalosuccinate <=> 2-Oxoglutarate. Reaction R00268 (icd), as in step 3 of reaction sequence 3.
(6) 2-Oxoglutarate <=> L-Glutamate. L-Glutamate + NADP+ + H2O <=> 2-Oxoglutarate + Ammonia + NADPH + H+ (R00248, EC 1.4.1.13, 1.4.1.3). Catalysed by glutamate dehydrogenase (NAD(P)+): gdhA (DSM104299_05100); glutamate synthase (NADPH) small chain: gltD (DSM104299_04405).
(7) L-Glutamate <=> L-threo-3-Methylaspartate. Reaction R00262. No gene is listed for this step.
(8) L-threo-3-Methylaspartate <=> Mesaconate. L-threo-3-Methylaspartate <=> Mesaconate + Ammonia (R03696, EC 4.3.1.2). Catalysed by methylaspartate ammonia-lyase: DSM104299_03890.
(9) Mesaconate <=> 2-Methylfumaryl-CoA. Reaction R10904. No gene is listed for this step.
(10) 2-Methylfumaryl-CoA <=> L-erythro-3-Methylmalyl-CoA. Reaction R05076. No gene is listed for this step.
(11) L-erythro-3-Methylmalyl-CoA <=> Glyoxylate. Propanoyl-CoA + Glyoxylate <=> L-erythro-3-Methylmalyl-CoA (R00934, EC 4.1.3.24). Catalysed by malyl-CoA/(S)-citramalyl-CoA lyase: mcl (DSM104299_01895).
(12) Glyoxylate + Acetyl-CoA <=> L-Malyl-CoA. L-Malyl-CoA <=> Acetyl-CoA + Glyoxylate (R00473, EC 4.1.3.24). Catalysed by malyl-CoA/(S)-citramalyl-CoA lyase: mcl.
(13) L-Malyl-CoA <=> (S)-Malate. Reaction R10612. No gene is listed for this step.
(14) (S)-Malate <=> Oxaloacetate. Reaction R00342 (mdh), as in step 10 of reaction sequence 3.

Reaction sequence 40 (genes listed for only part of it):
(1) Uroporphyrinogen III <=> Precorrin 2. 2 S-Adenosyl-L-methionine + Uroporphyrinogen III <=> 2 S-Adenosyl-L-homocysteine + Precorrin 2 (R03194, EC 2.1.1.107). Catalysed by uroporphyrin-III C-methyltransferase: nasF (DSM104299_01720); uroporphyrinogen III methyltransferase / synthase: cysG_2 (DSM104299_05758).
(2) Precorrin 2 <=> Sirohydrochlorin. Precorrin 2 + NAD+ <=> Sirohydrochlorin + NADH + H+ (R03947, EC 1.3.1.76). Catalysed by precorrin-2 dehydrogenase: cysG_1 (DSM104299_05748).
(3) Sirohydrochlorin <=> Cobalt-sirohydrochlorin. Reaction R05807. No gene is listed for this step.
(4) Cobalt-sirohydrochlorin <=> Cobalt-factor III. Cobalt-sirohydrochlorin + S-Adenosyl-L-methionine <=> Cobalt-factor III + S-Adenosyl-L-homocysteine (R05808, EC 2.1.1.151). Catalysed by precorrin-2/cobalt-factor-2 C20-methyltransferase: cobI (DSM104299_01716).

Name of this pathway: Metabolic pathways - Baekduia alba
KEGG pathway bala01100
